EintestinalisATCC50506 (maureencarey/paradigm): Lipid & Cell Wall Metabolism
Organism: an organism or community that the file does not name
3 reactions and 2 genes.
The model file names no subsystems; reactions are grouped by the subsystem or pathway that their identifiers have in BiGG, VMH, KEGG or MetaCyc, so a group may be only a fragment of its pathway.

reaction | equation | compartment | EC | gene rule | PMID
GRTT2 | 3-hydroxy-geranyl diphsophate + Isopentenyl diphosphate → 3-hydroxy-farnesyl diphosphate + Diphosphate | cytosol | - | Eint_091920-t26_1-p1 | -
FRTT2 | 3-hydroxy-farnesyl diphosphate + Isopentenyl diphosphate → 3-hydroxy-geranylgeranyl diphosphate + Diphosphate | cytosol | - | Eint_091920-t26_1-p1 | -
AGAIAGT | 2,3-O-phytanyl-sn-glycero-1-phospho-myo-inositol + UDP-N-acetyl-D-glucosamine → N-Acetyl-D-glucosaminyl archaetidylinositol + H+ + UDP | cytosol | - | Eint_091510-t26_1-p1 | -

Genes: Eint_091920-t26_1-p1, Eint_091510-t26_1-p1